One subsystem of AGORA2 Streptococcus thermophilus LMD 9, a genome-scale metabolic model of Streptococcus thermophilus LMD 9, version 2.01: 3 reactions and 3 genes.

1. CMP-N-acetylneuraminate:alpha-N-acetylneuraminyl-2,3-beta-D-galactoside alpha-2,8-N-acetylneuraminyltransferase
   CMP-N-acetyl-beta-neuraminate(2-) + alpha-N-acetylneuraminosyl-(2->3)-beta-D-galactosyl-(1->4)-beta-D-glucosylceramide(1-) <=> CMP + GD3 + H+  (cytosol)
   Genes: STER_RS05835

2. CMP-N-acetylneuraminate:alpha-N-acetylneuraminyl-2,3-beta-D-galactoside alpha-2,8-N-acetylneuraminyltransferase
   alpha-N-Acetylneuraminyl-2,3-beta-D-galactosyl-R + CMP-N-acetyl-beta-neuraminate(2-) <=> alpha-N-Acetylneuraminyl-2,8-alpha-N-acetylneuraminyl-2,3-beta-D- galactosyl-R + CMP + H+  (cytosol)
   Genes: STER_RS05835

3. D-Galactosyl-N-acetyl-D-galactosaminyl-(N-acetylneuraminyl)-D- galactosyl-D-glucosylceramide galactohydrolase
   ganglioside GM1 + H2O <=> N-Acetyl-D-galactosaminyl-1,4-beta-N-acetylneuraminyl-2,3-alpha-D- galactosyl-1,4-beta-D-glucosylceramide + D-Galactose  (cytosol)
   Genes: H0506_RS06345 or STER_RS06725

Subsystem: N-glycan degradation